Path2Models BMID000000141062: Dioxin degradation
Organism: Klebsiella pneumoniae subsp. pneumoniae (strain HS11286)
8 reactions and 8 genes.
The model assigns no subsystems; reactions are grouped by the KEGG pathway of their KEGG reaction, so a group may be only a fragment of its pathway. Arrows are two-way because the pipeline did not curate directions.

1. R02601, EC 4.2.1.-, 4.2.1.80
   H2O + 2-Hydroxy-2,4-pentadienoate ⇌ 4-hydroxy-2-oxopentanoate  (intracellular)
   Genes: KPHS_31010

2. 4-hydroxy-2-oxopentanoate pyruvate-lyase (acetaldehyde-forming), EC 4.1.3.39
   pyruvate + acetaldehyde ⇌ 4-hydroxy-2-oxopentanoate  (intracellular)
   Genes: KPHS_30990

3. acetaldehyde:NAD+ oxidoreductase (CoA-acetylating), EC 1.2.1.10
   H(+) + NADH(2-) + acetyl-CoA(4-) ⇌ CoA + acetaldehyde + NAD(+)  (intracellular)
   Genes: KPHS_31000 or KPHS_31950 or KPHS_38590

4. biphenyl,NADH2:oxygen oxidoreductase (2,3-hydroxylating), EC 1.14.12.18
   H(+) + NADH(2-) + biphenyl + dioxygen ⇌ (1S,2R)-3-phenylcyclohexa-3,5-diene-1,2-diol + NAD(+)  (intracellular)
   Genes: KPHS_44330 or KPHS_44390

5. biphenyl,NADH:oxygen oxidoreductase (2,3-hydroxylating), EC 1.14.12.18
   H(+) + biphenyl + dioxygen + NADPH ⇌ (1S,2R)-3-phenylcyclohexa-3,5-diene-1,2-diol + NADP(+)  (intracellular)
   Genes: KPHS_44330 or KPHS_44390

6. R05262, EC 1.14.12.18
   H(+) + dioxygen + NADPH + 4-chlorobiphenyl ⇌ NADP(+) + (1S,2R)-3-(4-chlorophenyl)cyclohexa-3,5-diene-1,2-diol  (intracellular)
   Genes: KPHS_44330 or KPHS_44390

7. biphenyl,NADH:oxygen oxidoreductase (2,3-hydroxylating), EC 1.14.12.18
   H(+) + NADH(2-) + dioxygen + 4-chlorobiphenyl ⇌ (1S,2R)-3-(4-chlorophenyl)cyclohexa-3,5-diene-1,2-diol + NAD(+)  (intracellular)
   Genes: KPHS_44330 or KPHS_44390

8. R03966, EC 5.3.2.-, 5.3.2.6
   (3E)-2-oxohex-3-enedioate ⇌ (3E)-2-oxohex-3-enedioate  (intracellular)
   Genes: KPHS_28650